phosphopantothenate biosynthesis I in Streptococcus equinus
Subsystem of Generated by homology with MetaCyc database (JunGeng/Microbiota-D3), a genome-scale metabolic model of Streptococcus equinus. It holds 3 reactions and 3 genes.

- 3-methyl-2-oxobutanoate + (-)CH2H4folate + H2O ⇌ 2-dehydropantoate + H4PteGlun in the system. 3-methyl-2-oxobutanoate hydroxymethyltransferase;ketopantoate hydroxymethyltransferase (EC 2.1.2.11), encoded by WP_045798273.1.
- ATP + beta-alanine + (R)-pantoate → AMP + (R)-pantothenate + diphosphate + H+ in the system. pantoate:beta-alanine ligase;pantoate beta-alanine ligase;pantothenate synthetase (EC 6.3.2.1), encoded by WP_045798274.1.
- ATP + (R)-pantothenate → (R)-4'-phosphopantothenate + ADP + H+ in the system. pantothenate kinase (EC 2.7.1.33), encoded by WP_045797900.1.

Genes: WP_045798273.1, WP_045797900.1, WP_045798274.1